# Pentose and glucuronate interconversions - Burkholderia sp. MS389
KEGG pathway burm00040
Organism: Burkholderia sp. MS389 (Prokaryotes > Bacteria > Betaproteobacteria > Burkholderia)
Derived from the reference map by orthology, which does not show that the pathway is active here.
Only part of this genome's gene assignments is listed here.
Class: Metabolism > Carbohydrate metabolism

Reactions:
UDP-glucose <=> UDP-glucuronate. UDP-glucose + H2O + 2 NAD+ <=> UDP-glucuronate + 2 NADH + 2 H+ (R00286, EC 1.1.1.22). Catalysed by UDPglucose 6-dehydrogenase: GJG85_05215, GJG85_28490.
Xylitol <=> D-Xylulose. Xylitol + NAD+ <=> D-Xylulose + NADH + H+ (R01896, EC 1.1.1.9). Catalysed by D-xylulose reductase: GJG85_25915.
D-Xylulose <=> D-Xylulose 5-phosphate. ATP + D-Xylulose <=> ADP + D-Xylulose 5-phosphate (R01639, EC 2.7.1.17). Catalysed by xylulokinase: xylB (GJG85_13750), GJG85_13840, xylB (GJG85_25900), xylB (GJG85_32520).
D-Glucose 1-phosphate => UDP-glucose. UTP + D-Glucose 1-phosphate <=> Diphosphate + UDP-glucose (R00289, EC 2.7.7.9). Catalysed by UTP--glucose-1-phosphate uridylyltransferase: galU (GJG85_07230), galU (GJG85_29285), galU (GJG85_31570).
D-Tagaturonate => D-Altronate. D-Altronate + NAD+ <=> D-Tagaturonate + NADH + H+ (R02555, EC 1.1.1.58). Catalysed by tagaturonate reductase: GJG85_32710.
D-Xylose => D-Xylonolactone. D-Xylose + NAD+ <=> D-Xylonolactone + NADH + H+ (R01429, EC 1.1.1.175). Catalysed by D-xylose 1-dehydrogenase: GJG85_03190.
D-Xylonate <=> 2-Dehydro-3-deoxy-D-xylonate. D-Xylonate <=> 2-Dehydro-3-deoxy-D-xylonate + H2O (R02429, EC 4.2.1.82). Catalysed by xylonate dehydratase: GJG85_32750.
2,5-Dioxopentanoate => 2-Oxoglutarate. 2,5-Dioxopentanoate + NADP+ + H2O <=> 2-Oxoglutarate + NADPH + H+ (R00264, EC 1.2.1.26). Catalysed by 2,5-dioxopentanoate dehydrogenase: GJG85_17470, GJG85_23750.
D-Xylose <=> D-Xylulose (R01432, EC 5.3.1.5). Catalysed by xylose isomerase: xylA (GJG85_32515).
D-Ribulose 5-phosphate <=> D-Xylulose 5-phosphate (R01529, EC 5.1.3.1). Catalysed by ribulose-phosphate 3-epimerase: GJG85_02710.
D-Ribulose <=> D-Ribulose 5-phosphate. ATP + D-Ribulose <=> ADP + D-Ribulose 5-phosphate (R01526, EC 2.7.1.16). Catalysed by ribulokinase: GJG85_21050.
D-Ribulose 1-phosphate <=> Glycerone phosphate + Glycolaldehyde (R12696, EC 4.1.2.17). Catalysed by L-fuculose-phosphate aldolase: GJG85_25065.
L-Ribulose <=> L-Ribulose 5-phosphate. ATP + L-Ribulose <=> ADP + L-Ribulose 5-phosphate (R02439, EC 2.7.1.16). Catalysed by ribulokinase: GJG85_21050.
D-Arabitol <=> D-Xylulose. D-Arabitol + NAD+ <=> D-Xylulose + NADH + H+ (R05604, EC 1.1.1.11). Catalysed by D-arabinitol 4-dehydrogenase: GJG85_13745.
